One subsystem of AGORA2 Candidatus Pelagibacter sp IMCC9063, a genome-scale metabolic model of Candidatus Pelagibacter sp IMCC9063, version 2.01: 9 reactions and 6 genes.

1. 3,4-Dihydroxy-2-butanone-4-phosphate synthase, EC 4.1.99.12
   D-ribulose 5-phosphate(2-) → 3,4-dihydroxy-2-butanone 4-phosphate + Formate + H+  (cytosol)
   Genes: SAR11G3_RS05435 and SAR11G3_RS05435
   MetaNetX MNXR26412

2. riboflavin synthase, EC 2.5.1.9
   4-(1-D-Ribitylamino)-5-aminouracil + 3,4-dihydroxy-2-butanone 4-phosphate → 6,7-Dimethyl-8-(1-D-ribityl)lumazine + 2 H2O + phosphate  (cytosol)
   Genes: SAR11G3_RS05430
   MetaNetX MNXR82301

3. riboflavin synthase, EC 2.5.1.9
   2 6,7-Dimethyl-8-(1-D-ribityl)lumazine → 4-(1-D-Ribitylamino)-5-aminouracil + Riboflavin  (cytosol)
   Genes: SAR11G3_RS05440
   MetaNetX MNXR84099

4. Riboflavin Kinase, EC 2.7.1.26
   ATP + Riboflavin → ADP + FMN + H+  (cytosol)
   Genes: SAR11G3_RS03030 and SAR11G3_RS03030
   KEGG R00549; MetaNetX MNXR103429

5. FMN Adenylyltransferase, EC 2.7.7.2
   ATP + FMN + H+ → FAD + Diphosphate  (cytosol)
   Genes: SAR11G3_RS03030 and SAR11G3_RS03030
   Rhea 17240; KEGG R00161; MetaNetX MNXR95501

6. GTP cyclohydrolase II, EC 3.5.4.25
   GTP + 3 H2O → 2,5-Diamino-6-hydroxy-4-(5-phosphoribosylamino)-pyrimidine + Formate + 2 H+ + Diphosphate  (cytosol)
   Genes: SAR11G3_RS05435
   MetaNetX MNXR2835

7. diaminohydroxyphosphoribosylaminopyrimidine deaminase, EC 3.5.4.26
   2,5-Diamino-6-hydroxy-4-(5-phosphoribosylamino)-pyrimidine + H2O + H+ → 5-Amino-6-(5-phosphoribosylamino)uracil + Ammonium  (cytosol)
   Genes: SAR11G3_RS05445 and SAR11G3_RS05445
   MetaNetX MNXR82287

8. 5-amino-6-(5-phosphoribosylamino)uracil reductase, EC 1.1.1.193
   5-Amino-6-(5-phosphoribosylamino)uracil + H+ + NADPH → 5-Amino-6-(5-phosphoribitylamino)uracil + NADP+  (cytosol)
   Genes: SAR11G3_RS05445
   MetaNetX MNXR745

9. GTP diphosphokinase, EC 2.7.6.5
   ATP + GTP → AMP + Guanosine 3-diphosphate 5-triphosphate + H+  (cytosol)
   Genes: SAR11G3_RS05515
   MetaNetX MNXR69192

Subsystem: Vitamin B2 metabolism